Pathway: Base excision repair - Corynebacterium urealyticum DSM 7109
KEGG pathway cur03410
Organism: Corynebacterium urealyticum DSM 7109 (Prokaryotes > Bacteria > Actinomycetota > Corynebacterium)
The steps and any description are KEGG's general ones. This genome's genes are matched to them by orthology.
Class: Genetic Information Processing > Replication and repair

Base excision repair (BER) is the predominant DNA damage repair pathway for the processing of small base lesions, derived from oxidation and alkylation damages. BER is normally defined as DNA repair initiated by lesion-specific DNA glycosylases and completed by either of the two sub-pathways: short-patch BER where only one nucleotide is replaced and long-patch BER where 2-13 nucleotides are replaced. Each sub-pathway of BER relies on the formation of protein complexes that assemble at the site of the DNA lesion and facilitate repair in a coordinated fashion. This process of complex formation appears to provide an increase in specificity and efficiency to the BER pathway, thereby facilitating the maintenance of genome integrity by preventing the accumulation of highly toxic repair intermediates.

## Genes
  cu0096: DNA-3-methyladenine glycosylase I [K01246; EC 3.2.2.20]
  cu0730: DNA ligase (NAD+) [K01972; EC 6.5.1.2]
  cu1143: DNA polymerase I [K02335; EC 2.7.7.7]
  cu1681: A/G-specific adenine glycosylase [K03575; EC 3.2.2.31]
  cu0781: uracil-DNA glycosylase [K03648; EC 3.2.2.27]
  cu1818: DNA-3-methyladenine glycosylase [K03652; EC 3.2.2.21]
  cu1517: endonuclease VIII [K05522; EC 3.2.2.-, 4.2.99.18]
  cu1866: endonuclease III [K10773; EC 3.2.2.-, 4.2.99.18]
